One subsystem of 1232428.0 (lanl/friendlyNets), a genome-scale metabolic model of Megasphaera massiliensis: 3 reactions and 2 genes.
The model file names no subsystems; reactions are grouped by the subsystem or pathway that their identifiers have in BiGG, VMH, KEGG or MetaCyc, so a group may be only a fragment of its pathway.

reaction | equation | compartment | EC | gene rule | PMID
L-lysine carboxy-lyase (cadaverine-forming) | L-Lysine + H+ => CO2 + Cadaverine | cytosol | 4.1.1.18 | UBS52941.1 | -
Butanoyl-CoA:acetoacetate CoA-transferase | Acetoacetate + Butyryl-CoA <=> Butyrate + Acetoacetyl-CoA | cytosol | 2.8.3.9 | UBS54057.1 | -
6-Amino-2-oxohexanoate cyclation | 2-Oxo-6-aminocaproate => delta1-Piperideine-2-carboxylate + H2O + H+ | cytosol | - | - | -

Subsystem: Lysine degradation